Transport [vm, ce] in Saccharomyces cerevisiae S288C
Subsystem of Model Exported from COBRA Toolbox (hongzhonglu/yeast_GEM_multi_omics_analysis), a genome-scale metabolic model of Saccharomyces cerevisiae S288C. It holds 8 reactions.

1. 1-phosphatidyl-1D-myo-inositol 3,5-bisphosphate (1-16:0, 2-16:1) transport, vacuolar membrane-cell envelope
   1-phosphatidyl-1D-myo-inositol 3,5-bisphosphate (1-16:0, 2-16:1) (s_3416) ⇌ 1-phosphatidyl-1D-myo-inositol 3,5-bisphosphate (1-16:0, 2-16:1) (s_3592)  (cytoplasm)

2. 1-phosphatidyl-1D-myo-inositol 3,5-bisphosphate (1-16:1, 2-16:1) transport, vacuolar membrane-cell envelope
   1-phosphatidyl-1D-myo-inositol 3,5-bisphosphate (1-16:1, 2-16:1) (s_3417) ⇌ 1-phosphatidyl-1D-myo-inositol 3,5-bisphosphate (1-16:1, 2-16:1) (s_3593)  (cytoplasm)

3. 1-phosphatidyl-1D-myo-inositol 3,5-bisphosphate (1-18:0, 2-16:1) transport, vacuolar membrane-cell envelope
   1-phosphatidyl-1D-myo-inositol 3,5-bisphosphate (1-18:0, 2-16:1) (s_3418) ⇌ 1-phosphatidyl-1D-myo-inositol 3,5-bisphosphate (1-18:0, 2-16:1) (s_3594)  (cytoplasm)

4. 1-phosphatidyl-1D-myo-inositol 3,5-bisphosphate (1-18:1, 2-16:1) transport, vacuolar membrane-cell envelope
   1-phosphatidyl-1D-myo-inositol 3,5-bisphosphate (1-18:1, 2-16:1) (s_3419) ⇌ 1-phosphatidyl-1D-myo-inositol 3,5-bisphosphate (1-18:1, 2-16:1) (s_3595)  (cytoplasm)

5. 1-phosphatidyl-1D-myo-inositol 3,5-bisphosphate (1-16:0, 2-18:1) transport, vacuolar membrane-cell envelope
   1-phosphatidyl-1D-myo-inositol 3,5-bisphosphate (1-16:0, 2-18:1) (s_3420) ⇌ 1-phosphatidyl-1D-myo-inositol 3,5-bisphosphate (1-16:0, 2-18:1) (s_3596)  (cytoplasm)

6. 1-phosphatidyl-1D-myo-inositol 3,5-bisphosphate (1-16:1, 2-18:1) transport, vacuolar membrane-cell envelope
   1-phosphatidyl-1D-myo-inositol 3,5-bisphosphate (1-16:1, 2-18:1) (s_3421) ⇌ 1-phosphatidyl-1D-myo-inositol 3,5-bisphosphate (1-16:1, 2-18:1) (s_3597)  (cytoplasm)

7. 1-phosphatidyl-1D-myo-inositol 3,5-bisphosphate (1-18:0, 2-18:1) transport, vacuolar membrane-cell envelope
   1-phosphatidyl-1D-myo-inositol 3,5-bisphosphate (1-18:0, 2-18:1) (s_3422) ⇌ 1-phosphatidyl-1D-myo-inositol 3,5-bisphosphate (1-18:0, 2-18:1) (s_3598)  (cytoplasm)

8. 1-phosphatidyl-1D-myo-inositol 3,5-bisphosphate (1-18:1, 2-18:1) transport, vacuolar membrane-cell envelope
   1-phosphatidyl-1D-myo-inositol 3,5-bisphosphate (1-18:1, 2-18:1) (s_3423) ⇌ 1-phosphatidyl-1D-myo-inositol 3,5-bisphosphate (1-18:1, 2-18:1) (s_3599)  (cytoplasm)